A KEGG organism pathway
Organism: Candidate division TM6 bacterium GW2011_GWF2_28_16 (Prokaryotes > Bacteria > Bacteria incertae sedis > Bacteria candidate phyla)
Projected from a reference pathway through KEGG orthologs, so not all of it need apply to this organism.
Only part of this genome's gene assignments is listed here.

[Reaction sequence 1]
1. D-Glucose 1-phosphate => dTDP-glucose. dTTP + D-Glucose 1-phosphate <=> Diphosphate + dTDP-glucose (R02328, EC 2.7.7.24). Catalysed by glucose-1-phosphate thymidylyltransferase: rbfA (US01_C0001G0442).
2. dTDP-glucose => dTDP-4-oxo-6-deoxy-D-glucose. dTDP-glucose <=> dTDP-4-oxo-6-deoxy-D-glucose + H2O (R06513, EC 4.2.1.46). Catalysed by dTDP-glucose 4,6-dehydratase: rfbB (US01_C0001G0481).
3. dTDP-4-oxo-6-deoxy-D-glucose <=> dTDP-4-dehydro-beta-L-rhamnose (R06514, EC 5.1.3.13). Catalysed by dTDP-4-dehydrorhamnose 3,5-epimerase: US01_C0001G0303.
4. dTDP-4-dehydro-beta-L-rhamnose => dTDP-L-rhamnose. dTDP-L-rhamnose + NADP+ <=> dTDP-4-dehydro-beta-L-rhamnose + NADPH + H+ (R02777, EC 1.1.1.133). Catalysed by dTDP-4-dehydrorhamnose reductase: US01_C0001G0480.

[Further reactions]
* D-Glucose 1-phosphate <=> D-Glucose 6-phosphate (R08639, EC 5.4.2.2). Catalysed by phosphomannomutase / phosphoglucomutase: US01_C0001G0612.

The pathway described above: Streptomycin biosynthesis - Candidate division TM6 bacterium GW2011_GWF2_28_16
KEGG pathway tmg00521
Class: Metabolism > Biosynthesis of other secondary metabolites

[Modules complete in this genome]
* dTDP-L-Rha biosynthesis, Glc-1P => dTDP-L-Rha (M00793)
